Lactobacillus pantheris DSM 15945 = JCM 12539 = NBRC 106106 (Tjmoutinho/Lactobacillus): Folate biosynthesis
Organism: Lacticaseibacillus pantheris DSM 15945 = JCM 12539 = NBRC 106106
6 reactions and 2 genes.
The model file names no subsystems; reactions are grouped by the subsystem or pathway that their identifiers have in BiGG, VMH, KEGG or MetaCyc, so a group may be only a fragment of its pathway.

- H2O + GTP → Formamidopyrimidine nucleoside triphosphate in the cytosol. GTP 8,9-hydrolase (EC 3.5.4.16), encoded by 1423783_._5_._peg_._899.
- H2O + Formamidopyrimidine nucleoside triphosphate ⇌ Formate + H+ + 2,5-Diaminopyrimidine nucleoside triphosphate in the cytosol. formamidopyrimidine nucleoside triphosphate amidohydrolase (EC 3.5.4.16), encoded by 1423783_._5_._peg_._899.
- 2,5-Diaminopyrimidine nucleoside triphosphate ⇌ 2,5-Diamino-6-(5'-triphosphoryl-3',4'-trihydroxy-2'-oxopentyl)- amino-4-oxopyrimidine in the cytosol. 2,5-Diaminopyrimidine nucleoside triphosphate mutase (EC 3.5.4.16), encoded by 1423783_._5_._peg_._899.
- 2,5-Diamino-6-(5'-triphosphoryl-3',4'-trihydroxy-2'-oxopentyl)- amino-4-oxopyrimidine → H2O + 7,8-Dihydroneopterin 3'-triphosphate in the cytosol. 2-Amino-4-hydroxy-6-(erythro-1,2,3-trihydroxypropyl) dihydropteridine triphosphate hydrolase (EC 3.5.4.16), encoded by 1423783_._5_._peg_._899.
- ATP + L-Glutamate + Dihydropteroate → ADP + Phosphate + H+ + Dihydrofolate in the cytosol. 7,8-dihydropteroate:L-glutamate ligase (ADP-forming) (EC 6.3.2.12, 6.3.2.17), encoded by 1423783_._5_._peg_._2210 and 1423783_._5_._peg_._2210.
- ATP + L-Glutamate + Tetrahydrofolate → ADP + Phosphate + H+ + THF-L-glutamate in the cytosol. Tetrahydrofolate:L-glutamate gamma-ligase (ADP-forming) (EC 6.3.2.17), encoded by 1423783_._5_._peg_._2210 and 1423783_._5_._peg_._2210.

Genes: 1423783_._5_._peg_._899, 1423783_._5_._peg_._2210